modelSCE_Hemoglobin (edkerk/pcSecYeastSpecies): Reactions with no subsystem (part 50 of 121)
Organism: Saccharomyces cerevisiae S288C
21256 reactions and 874 genes.

10683. YEL036C_ERADM2_sec_Cue1p_Ubc6p_Ubc7p_Doa10p_complex
   YEL036C_misf_G4 -> YEL036C_misf_G5  (endoplasmic reticulum)

10684. YEL036C_cycle_accumulation
   YEL036C_misf -> YEL036C_misf2  (endoplasmic reticulum)

10685. YEL036C cycle accumulation sec acc kar2p complex
   130 H2O + 130 ATP + YEL036C_misf2 -> 130 H+ + 130 phosphate + 130 ADP + YEL036C_misfolding_acc  (endoplasmic reticulum)

10686. YEL036C ERAD sec Dsk2p Rad23p Uba1p complex
   YEL036C_misf_G6 -> YEL036C_misfolding  (cytoplasm)

10687. YEL036C_degradation_misfolding_c
   YEL036C_misfolding -> YEL036C_subunit  (cytoplasm)

10688. r_YEL036C_subunit_degradation
   622 H2O + 622 ATP + YEL036C_subunit -> 622 H+ + 622 phosphate + 33 L-glutamate + 13 L-methionine + 17 L-alanine + 38 L-glutamine + 622 ADP + 41 L-aspartate + 29 L-glycine + 24 L-arginine + 28 L-asparagine + 31 L-serine + L-cysteine + 14 L-histidine + 23 L-isoleucine + 26 L-proline + 15 L-threonine + 13 L-tryptophan + 15 L-tyrosine + 40 L-leucine + 26 L-lysine + 26 L-phenylalanine + 27 L-valine  (cytoplasm)

10689. YEL036C_COPII_TransM_ERGL1B_sec_Sec12p_Sar1p_Sec23p_Sec24p_Bet1p_Bos1p_complex Pre budding complex forming for soluble proteins
   H2O + GTP + YEL036C -> H+ + phosphate + GDP + YEL036C_COP_coated  (endoplasmic reticulum)

10690. YEL036C Mature
   YEL036C -> YEL036C_mature  (Golgi)

10691. YER001W_degradation_misfolding_c
   YER001W_misfolding -> YER001W_subunit  (cytoplasm)

10692. r_YER001W_subunit_degradation
   963 H2O + 963 ATP + YER001W_subunit -> 963 H+ + 963 phosphate + 52 L-glutamate + 11 L-methionine + 42 L-alanine + 24 L-glutamine + 963 ADP + 52 L-aspartate + 34 L-glycine + 32 L-arginine + 45 L-asparagine + 44 L-serine + 9 L-cysteine + 24 L-histidine + 39 L-isoleucine + 29 L-proline + 46 L-threonine + 13 L-tryptophan + 34 L-tyrosine + 62 L-leucine + 65 L-lysine + 46 L-phenylalanine + 39 L-valine  (cytoplasm)

10693. YER001W M8 GLNG Golgi N linked glycosylation I sec Och1p complex
   4 GDP-alpha-D-mannose + YER001W_M8 -> 4 GDP + YER001W_M8_GNG_G1  (Golgi)

10694. YER001W M8 GLNG Golgi N linked glycosylation II sec MPOLI complex
   36 GDP-alpha-D-mannose + YER001W_M8_GNG_G1 -> 36 GDP + YER001W_M8_GNG_G2  (Golgi)

10695. YER001W M8 GLNG Golgi N linked glycosylation III sec MPoLII complex
   120 GDP-alpha-D-mannose + YER001W_M8_GNG_G2 -> 120 GDP + YER001W_M8_GNG_G3  (Golgi)

10696. YER001W M8 GLNG Golgi N linked glycosylation II sec Mnn1p Mnn2p Mnn5p complex
   4 GDP-alpha-D-mannose + YER001W_M8_GNG_G3 -> 4 GDP + YER001W_M8_GNG_G4  (Golgi)

10697. YER001W_M8_GNG_G4 Mature
   YER001W_M8_GNG_G4 -> YER001W_M8_GNG_G4_mature  (Golgi)

10698. YER019C A ERAD misfold sec Kar2p complex
   2 H2O + 2 ATP + YER019C_A -> 2 H+ + 2 phosphate + 2 ADP + YER019C_A_misf  (endoplasmic reticulum)

10699. YER019C_A_ERAD2B
   YER019C_A_misf -> YER019C_A_misf_G1  (endoplasmic reticulum)

10700. YER019C_A_ER no real function3
   YER019C_A_misf_G1 -> YER019C_A_misf_G2  (endoplasmic reticulum)

10701. YER019C_A_ER no real function4
   YER019C_A_misf_G2 -> YER019C_A_misf_G3  (endoplasmic reticulum)

10702. YER019C A GPImisfoldII
   YER019C_A_misf_G3 -> YER019C_A_misf_G4  (endoplasmic reticulum)

10703. YER019C A sec Cue1p Ubc6p Ubc7p Hrd1p Hrd3p Der1p complex
   YER019C_A_misf_G4 -> YER019C_A_misf_G5  (endoplasmic reticulum)

10704. YER019C_A_ERADM2_sec_Cue1p_Ubc6p_Ubc7p_Doa10p_complex
   YER019C_A_misf_G4 -> YER019C_A_misf_G5  (endoplasmic reticulum)

10705. YER019C_A_cycle_accumulation
   YER019C_A_misf -> YER019C_A_misf2  (endoplasmic reticulum)

10706. YER019C A cycle accumulation sec acc kar2p complex
   20 H2O + 20 ATP + YER019C_A_misf2 -> 20 H+ + 20 phosphate + 20 ADP + YER019C_A_misfolding_acc  (endoplasmic reticulum)

10707. YER019C A ERAD sec Dsk2p Rad23p Uba1p complex
   YER019C_A_misf_G6 -> YER019C_A_misfolding  (cytoplasm)

10708. YER019C_A_degradation_misfolding_c
   YER019C_A_misfolding -> YER019C_A_subunit  (cytoplasm)

10709. r_YER019C_A_subunit_degradation
   114 H2O + 114 ATP + YER019C_A_subunit -> 114 H+ + 114 phosphate + 2 L-glutamate + 2 L-methionine + 7 L-alanine + 7 L-glutamine + 114 ADP + 2 L-aspartate + 7 L-glycine + 5 L-arginine + L-asparagine + 10 L-serine + 2 L-histidine + 7 L-isoleucine + 3 L-proline + 6 L-threonine + 2 L-tyrosine + 9 L-leucine + 6 L-lysine + 5 L-phenylalanine + 6 L-valine  (cytoplasm)

10710. YER019C_A_COPII_TransM_ERGL1B_sec_Sec12p_Sar1p_Sec23p_Sec24p_Bet1p_Bos1p_complex Pre budding complex forming for soluble proteins
   H2O + GTP + YER019C_A -> H+ + phosphate + GDP + YER019C_A_COP_coated  (endoplasmic reticulum)

10711. YER019C_A Mature
   YER019C_A -> YER019C_A_mature  (Golgi)

10712. YER083C_degradation_misfolding_c
   YER083C_misfolding -> YER083C_subunit  (cytoplasm)

10713. r_YER083C_subunit_degradation
   370 H2O + 370 ATP + YER083C_subunit -> 370 H+ + 370 phosphate + 10 L-glutamate + 6 L-methionine + 26 L-alanine + 13 L-glutamine + 370 ADP + 11 L-aspartate + 12 L-glycine + 10 L-arginine + 14 L-asparagine + 29 L-serine + 4 L-histidine + 14 L-isoleucine + 19 L-proline + 19 L-threonine + 5 L-tryptophan + 9 L-tyrosine + 43 L-leucine + 18 L-lysine + 11 L-phenylalanine + 13 L-valine  (cytoplasm)

10714. YER083C M8 GLNG Golgi N linked glycosylation I sec Och1p complex
   2 GDP-alpha-D-mannose + YER083C_M8 -> 2 GDP + YER083C_M8_GNG_G1  (Golgi)

10715. YER083C M8 GLNG Golgi N linked glycosylation II sec MPOLI complex
   18 GDP-alpha-D-mannose + YER083C_M8_GNG_G1 -> 18 GDP + YER083C_M8_GNG_G2  (Golgi)

10716. YER083C M8 GLNG Golgi N linked glycosylation III sec MPoLII complex
   60 GDP-alpha-D-mannose + YER083C_M8_GNG_G2 -> 60 GDP + YER083C_M8_GNG_G3  (Golgi)

10717. YER083C M8 GLNG Golgi N linked glycosylation II sec Mnn1p Mnn2p Mnn5p complex
   2 GDP-alpha-D-mannose + YER083C_M8_GNG_G3 -> 2 GDP + YER083C_M8_GNG_G4  (Golgi)

10718. YER083C_M8_GNG_G4 Mature
   YER083C_M8_GNG_G4 -> YER083C_M8_GNG_G4_mature  (Golgi)

10719. YER087C B ERAD misfold sec Kar2p complex
   2 H2O + 2 ATP + YER087C_B -> 2 H+ + 2 phosphate + 2 ADP + YER087C_B_misf  (endoplasmic reticulum)

10720. YER087C_B_ERAD2B
   YER087C_B_misf -> YER087C_B_misf_G1  (endoplasmic reticulum)

10721. YER087C_B_ER no real function3
   YER087C_B_misf_G1 -> YER087C_B_misf_G2  (endoplasmic reticulum)

10722. YER087C_B_ER no real function4
   YER087C_B_misf_G2 -> YER087C_B_misf_G3  (endoplasmic reticulum)

10723. YER087C B GPImisfoldII
   YER087C_B_misf_G3 -> YER087C_B_misf_G4  (endoplasmic reticulum)

10724. YER087C B sec Cue1p Ubc6p Ubc7p Hrd1p Hrd3p Der1p complex
   YER087C_B_misf_G4 -> YER087C_B_misf_G5  (endoplasmic reticulum)

10725. YER087C_B_ERADM2_sec_Cue1p_Ubc6p_Ubc7p_Doa10p_complex
   YER087C_B_misf_G4 -> YER087C_B_misf_G5  (endoplasmic reticulum)

10726. YER087C_B_cycle_accumulation
   YER087C_B_misf -> YER087C_B_misf2  (endoplasmic reticulum)

10727. YER087C B cycle accumulation sec acc kar2p complex
   20 H2O + 20 ATP + YER087C_B_misf2 -> 20 H+ + 20 phosphate + 20 ADP + YER087C_B_misfolding_acc  (endoplasmic reticulum)

10728. YER087C B ERAD sec Dsk2p Rad23p Uba1p complex
   YER087C_B_misf_G6 -> YER087C_B_misfolding  (cytoplasm)

10729. YER087C_B_degradation_misfolding_c
   YER087C_B_misfolding -> YER087C_B_subunit  (cytoplasm)

10730. r_YER087C_B_subunit_degradation
   106 H2O + 106 ATP + YER087C_B_subunit -> 106 H+ + 106 phosphate + L-glutamate + 2 L-methionine + 7 L-alanine + 4 L-glutamine + 106 ADP + 2 L-aspartate + 6 L-glycine + 3 L-arginine + 4 L-asparagine + 10 L-serine + L-histidine + 4 L-isoleucine + 5 L-proline + 4 L-threonine + L-tyrosine + 8 L-leucine + 8 L-lysine + 4 L-phenylalanine + 9 L-valine  (cytoplasm)

10731. YER087C_B_COPII_TransM_ERGL1B_sec_Sec12p_Sar1p_Sec23p_Sec24p_Bet1p_Bos1p_complex Pre budding complex forming for soluble proteins
   H2O + GTP + YER087C_B -> H+ + phosphate + GDP + YER087C_B_COP_coated  (endoplasmic reticulum)

10732. YER087C_B Mature
   YER087C_B -> YER087C_B_mature  (Golgi)

10733. YER100W ERAD misfold sec Kar2p complex
   6 H2O + 6 ATP + YER100W -> 6 H+ + 6 phosphate + 6 ADP + YER100W_misf  (endoplasmic reticulum)

10734. YER100W_ERAD2B
   YER100W_misf -> YER100W_misf_G1  (endoplasmic reticulum)

10735. YER100W_ER no real function3
   YER100W_misf_G1 -> YER100W_misf_G2  (endoplasmic reticulum)

10736. YER100W_ER no real function4
   YER100W_misf_G2 -> YER100W_misf_G3  (endoplasmic reticulum)

10737. YER100W_GPImisfoldII
   YER100W_misf_G3 -> YER100W_misf_G4  (endoplasmic reticulum)

10738. YER100W sec Cue1p Ubc6p Ubc7p Hrd1p Hrd3p Der1p complex
   YER100W_misf_G4 -> YER100W_misf_G5  (endoplasmic reticulum)

10739. YER100W_ERADM2_sec_Cue1p_Ubc6p_Ubc7p_Doa10p_complex
   YER100W_misf_G4 -> YER100W_misf_G5  (endoplasmic reticulum)

10740. YER100W_cycle_accumulation
   YER100W_misf -> YER100W_misf2  (endoplasmic reticulum)

10741. YER100W cycle accumulation sec acc kar2p complex
   60 H2O + 60 ATP + YER100W_misf2 -> 60 H+ + 60 phosphate + 60 ADP + YER100W_misfolding_acc  (endoplasmic reticulum)

10742. YER100W ERAD sec Dsk2p Rad23p Uba1p complex
   YER100W_misf_G6 -> YER100W_misfolding  (cytoplasm)

10743. YER100W_degradation_misfolding_c
   YER100W_misfolding -> YER100W_subunit  (cytoplasm)

10744. r_YER100W_subunit_degradation
   325 H2O + 325 ATP + YER100W_subunit -> 325 H+ + 325 phosphate + 19 L-glutamate + 8 L-methionine + 14 L-alanine + 7 L-glutamine + 325 ADP + 15 L-aspartate + 13 L-glycine + 11 L-arginine + 15 L-asparagine + 17 L-serine + L-cysteine + 5 L-histidine + 16 L-isoleucine + 18 L-proline + 21 L-threonine + 3 L-tryptophan + 10 L-tyrosine + 20 L-leucine + 19 L-lysine + 10 L-phenylalanine + 9 L-valine  (cytoplasm)

10745. YER100W_COPII_TransM_ERGL1B_sec_Sec12p_Sar1p_Sec23p_Sec24p_Bet1p_Bos1p_complex Pre budding complex forming for soluble proteins
   H2O + GTP + YER100W -> H+ + phosphate + GDP + YER100W_COP_coated  (endoplasmic reticulum)

10746. YER100W Mature
   YER100W -> YER100W_mature  (Golgi)

10747. YFL025C_GPI_the luminal part of the protein is attached to a GPI anchor via a phosphoethanolaminethe luminal part of the protein is attached to a GPI anchor via a phosphoethanolamine_GPIR_complex
   6-O-2-O-((2-aminoethyl)phosphoryl)-alpha-D-mannosyl-(1-2)-{alpha-D-mannosyl-2-O-((2-aminoethyl)phosphoryl)-(1-2)-alpha-D-mannosyl-(1-6)-2-O-((2-aminoethyl)phosphoryl)-alpha-D-mannosyl-(1-4)-alpha-D-glucosaminyl}-O-acyl-1-phosphatidyl-1D-myo-inositol + YFL025C -> H2O + YFL025C_GPI_G1  (endoplasmic reticulum)

10748. YFL025C_GPI_removal of the unsaturated acyl chain at the sn-2 position of diacylglycerol to form lyso-GPI_Per1p
   H2O + YFL025C_GPI_G2 -> oleate + YFL025C_GPI_G3  (endoplasmic reticulum)

10749. YFL025C_GPI_C26 saturated acyl chain is transferred to the sn-2 position_Gup1p
   hexacosanoyl-CoA + YFL025C_GPI_G3 -> H+ + coenzyme A + YFL025C_GPI_G4  (endoplasmic reticulum)

10750. YFL025C_degradation_misfolding_c
   YFL025C_misfolding -> YFL025C_subunit  (cytoplasm)

10751. r_YFL025C_subunit_degradation
   1337 H2O + 1337 ATP + YFL025C_subunit -> 1337 H+ + 1337 phosphate + 51 L-glutamate + 26 L-methionine + 52 L-alanine + 32 L-glutamine + 1337 ADP + 47 L-aspartate + 41 L-glycine + 38 L-arginine + 66 L-asparagine + 90 L-serine + 9 L-cysteine + 24 L-histidine + 87 L-isoleucine + 46 L-proline + 53 L-threonine + 15 L-tryptophan + 43 L-tyrosine + 135 L-leucine + 51 L-lysine + 67 L-phenylalanine + 57 L-valine  (cytoplasm)

10752. YFL025C GPI G6 M8 GLNG Golgi N linked glycosylation I sec Och1p complex
   11 GDP-alpha-D-mannose + YFL025C_GPI_G6_M8 -> 11 GDP + YFL025C_GPI_G6_M8_GNG_G1  (Golgi)

10753. YFL025C GPI G6 M8 GLNG Golgi N linked glycosylation II sec MPOLI complex
   99 GDP-alpha-D-mannose + YFL025C_GPI_G6_M8_GNG_G1 -> 99 GDP + YFL025C_GPI_G6_M8_GNG_G2  (Golgi)

10754. YFL025C GPI G6 M8 GLNG Golgi N linked glycosylation III sec MPoLII complex
   330 GDP-alpha-D-mannose + YFL025C_GPI_G6_M8_GNG_G2 -> 330 GDP + YFL025C_GPI_G6_M8_GNG_G3  (Golgi)

10755. YFL025C GPI G6 M8 GLNG Golgi N linked glycosylation II sec Mnn1p Mnn2p Mnn5p complex
   11 GDP-alpha-D-mannose + YFL025C_GPI_G6_M8_GNG_G3 -> 11 GDP + YFL025C_GPI_G6_M8_GNG_G4  (Golgi)

10756. YFL025C_GPI_G6_M8_GNG_G4 Mature
   YFL025C_GPI_G6_M8_GNG_G4 -> YFL025C_GPI_G6_M8_GNG_G4_mature  (Golgi)

10757. YFL038C ERAD misfold sec Kar2p complex
   5 H2O + 5 ATP + YFL038C -> 5 H+ + 5 phosphate + 5 ADP + YFL038C_misf  (endoplasmic reticulum)

10758. YFL038C_ERAD2B
   YFL038C_misf -> YFL038C_misf_G1  (endoplasmic reticulum)

10759. YFL038C_ER no real function3
   YFL038C_misf_G1 -> YFL038C_misf_G2  (endoplasmic reticulum)

10760. YFL038C_ER no real function4
   YFL038C_misf_G2 -> YFL038C_misf_G3  (endoplasmic reticulum)

10761. YFL038C_GPImisfoldII
   YFL038C_misf_G3 -> YFL038C_misf_G4  (endoplasmic reticulum)

10762. YFL038C_Survaliancecplx formation of misfoled protein_Yos9p_Hrd3p_Hrd1p_Usa1p_Der1p
   YFL038C_misf_G4 -> YFL038C_misf_G5  (endoplasmic reticulum)

10763. YFL038C_cycle_accumulation
   YFL038C_misf -> YFL038C_misf2  (endoplasmic reticulum)

10764. YFL038C cycle accumulation sec acc kar2p complex
   50 H2O + 50 ATP + YFL038C_misf2 -> 50 H+ + 50 phosphate + 50 ADP + YFL038C_misfolding_acc  (endoplasmic reticulum)

10765. YFL038C ERAD sec Dsk2p Rad23p Uba1p complex
   YFL038C_misf_G6 -> YFL038C_misfolding  (cytoplasm)

10766. YFL038C_degradation_misfolding_c
   YFL038C_misfolding -> YFL038C_subunit  (cytoplasm)

10767. r_YFL038C_subunit_degradation
   267 H2O + 267 ATP + YFL038C_subunit -> 267 H+ + 267 phosphate + 12 L-glutamate + 6 L-methionine + 8 L-alanine + 9 L-glutamine + 267 ADP + 17 L-aspartate + 15 L-glycine + 7 L-arginine + 12 L-asparagine + 15 L-serine + 4 L-cysteine + L-histidine + 11 L-isoleucine + L-proline + 18 L-threonine + 2 L-tryptophan + 9 L-tyrosine + 20 L-leucine + 18 L-lysine + 8 L-phenylalanine + 14 L-valine  (cytoplasm)

10768. YFL038C_s_COPII_normal_ERGL1A_sec_Sec12p_Sar1p_Sec23p_Sec24p_Erv29p_Bet1p_Bos1p_complex Pre budding complex forming for soluble proteins
   H2O + GTP + YFL038C -> H+ + phosphate + GDP + YFL038C_COP_coated  (endoplasmic reticulum)

10769. YFL038C Mature
   YFL038C -> YFL038C_mature  (Golgi)

10770. YFR051C ERAD misfold sec Kar2p complex
   14 H2O + 14 ATP + YFR051C -> 14 H+ + 14 phosphate + 14 ADP + YFR051C_misf  (endoplasmic reticulum)

10771. YFR051C_ERAD2B
   YFR051C_misf -> YFR051C_misf_G1  (endoplasmic reticulum)

10772. YFR051C_ER no real function3
   YFR051C_misf_G1 -> YFR051C_misf_G2  (endoplasmic reticulum)

10773. YFR051C_ER no real function4
   YFR051C_misf_G2 -> YFR051C_misf_G3  (endoplasmic reticulum)

10774. YFR051C_GPImisfoldII
   YFR051C_misf_G3 -> YFR051C_misf_G4  (endoplasmic reticulum)

10775. YFR051C_Survaliancecplx formation of misfoled protein_Yos9p_Hrd3p_Hrd1p_Usa1p_Der1p
   YFR051C_misf_G4 -> YFR051C_misf_G5  (endoplasmic reticulum)

10776. YFR051C_cycle_accumulation
   YFR051C_misf -> YFR051C_misf2  (endoplasmic reticulum)

10777. YFR051C cycle accumulation sec acc kar2p complex
   140 H2O + 140 ATP + YFR051C_misf2 -> 140 H+ + 140 phosphate + 140 ADP + YFR051C_misfolding_acc  (endoplasmic reticulum)

10778. YFR051C ERAD sec Dsk2p Rad23p Uba1p complex
   YFR051C_misf_G6 -> YFR051C_misfolding  (cytoplasm)

10779. YFR051C_degradation_misfolding_c
   YFR051C_misfolding -> YFR051C_subunit  (cytoplasm)

10780. r_YFR051C_subunit_degradation
   709 H2O + 709 ATP + YFR051C_subunit -> 709 H+ + 709 phosphate + 42 L-glutamate + 13 L-methionine + 45 L-alanine + 25 L-glutamine + 709 ADP + 35 L-aspartate + 24 L-glycine + 25 L-arginine + 26 L-asparagine + 64 L-serine + L-cysteine + 14 L-histidine + 39 L-isoleucine + 24 L-proline + 29 L-threonine + 2 L-tryptophan + 16 L-tyrosine + 41 L-leucine + 28 L-lysine + 23 L-phenylalanine + 31 L-valine  (cytoplasm)

10781. YFR051C_s_COPII_normal_ERGL1A_sec_Sec12p_Sar1p_Sec23p_Sec24p_Erv29p_Bet1p_Bos1p_complex Pre budding complex forming for soluble proteins
   H2O + GTP + YFR051C -> H+ + phosphate + GDP + YFR051C_COP_coated  (endoplasmic reticulum)

10782. YFR051C Mature
   YFR051C -> YFR051C_mature  (Golgi)

10783. YFR051C mature transportFromGolgiToOthercompartment
   YFR051C_mature -> YFR051C_folding  (Golgi)

10784. YGL020C ERAD misfold sec Kar2p complex
   6 H2O + 6 ATP + YGL020C -> 6 H+ + 6 phosphate + 6 ADP + YGL020C_misf  (endoplasmic reticulum)

10785. YGL020C_ERAD2B
   YGL020C_misf -> YGL020C_misf_G1  (endoplasmic reticulum)

10786. YGL020C_ER no real function3
   YGL020C_misf_G1 -> YGL020C_misf_G2  (endoplasmic reticulum)

10787. YGL020C_ER no real function4
   YGL020C_misf_G2 -> YGL020C_misf_G3  (endoplasmic reticulum)

10788. YGL020C_GPImisfoldII
   YGL020C_misf_G3 -> YGL020C_misf_G4  (endoplasmic reticulum)

10789. YGL020C sec Cue1p Ubc6p Ubc7p Hrd1p Hrd3p Der1p complex
   YGL020C_misf_G4 -> YGL020C_misf_G5  (endoplasmic reticulum)

10790. YGL020C_ERADM2_sec_Cue1p_Ubc6p_Ubc7p_Doa10p_complex
   YGL020C_misf_G4 -> YGL020C_misf_G5  (endoplasmic reticulum)

10791. YGL020C_cycle_accumulation
   YGL020C_misf -> YGL020C_misf2  (endoplasmic reticulum)

10792. YGL020C cycle accumulation sec acc kar2p complex
   60 H2O + 60 ATP + YGL020C_misf2 -> 60 H+ + 60 phosphate + 60 ADP + YGL020C_misfolding_acc  (endoplasmic reticulum)

10793. YGL020C ERAD sec Dsk2p Rad23p Uba1p complex
   YGL020C_misf_G6 -> YGL020C_misfolding  (cytoplasm)

10794. YGL020C_degradation_misfolding_c
   YGL020C_misfolding -> YGL020C_subunit  (cytoplasm)

10795. r_YGL020C_subunit_degradation
   278 H2O + 278 ATP + YGL020C_subunit -> 278 H+ + 278 phosphate + 14 L-glutamate + 6 L-methionine + 15 L-alanine + 8 L-glutamine + 278 ADP + 10 L-aspartate + 8 L-glycine + 4 L-arginine + 12 L-asparagine + 17 L-serine + 6 L-histidine + 12 L-isoleucine + 7 L-proline + 9 L-threonine + 7 L-tryptophan + 6 L-tyrosine + 24 L-leucine + 24 L-lysine + 12 L-phenylalanine + 14 L-valine  (cytoplasm)

10796. YGL020C_COPII_TransM_ERGL1B_sec_Sec12p_Sar1p_Sec23p_Sec24p_Bet1p_Bos1p_complex Pre budding complex forming for soluble proteins
   H2O + GTP + YGL020C -> H+ + phosphate + GDP + YGL020C_COP_coated  (endoplasmic reticulum)

10797. YGL020C Mature
   YGL020C -> YGL020C_mature  (Golgi)

10798. YGL137W ERAD misfold sec Kar2p complex
   22 H2O + 22 ATP + YGL137W -> 22 H+ + 22 phosphate + 22 ADP + YGL137W_misf  (endoplasmic reticulum)

10799. YGL137W_ERAD2B
   YGL137W_misf -> YGL137W_misf_G1  (endoplasmic reticulum)

10800. YGL137W_ER no real function3
   YGL137W_misf_G1 -> YGL137W_misf_G2  (endoplasmic reticulum)

10801. YGL137W_ER no real function4
   YGL137W_misf_G2 -> YGL137W_misf_G3  (endoplasmic reticulum)

10802. YGL137W_GPImisfoldII
   YGL137W_misf_G3 -> YGL137W_misf_G4  (endoplasmic reticulum)

10803. YGL137W_Survaliancecplx formation of misfoled protein_Yos9p_Hrd3p_Hrd1p_Usa1p_Der1p
   YGL137W_misf_G4 -> YGL137W_misf_G5  (endoplasmic reticulum)

10804. YGL137W_cycle_accumulation
   YGL137W_misf -> YGL137W_misf2  (endoplasmic reticulum)

10805. YGL137W cycle accumulation sec acc kar2p complex
   220 H2O + 220 ATP + YGL137W_misf2 -> 220 H+ + 220 phosphate + 220 ADP + YGL137W_misfolding_acc  (endoplasmic reticulum)

10806. YGL137W ERAD sec Dsk2p Rad23p Uba1p complex
   YGL137W_misf_G6 -> YGL137W_misfolding  (cytoplasm)

10807. YGL137W_degradation_misfolding_c
   YGL137W_misfolding -> YGL137W_subunit  (cytoplasm)

10808. r_YGL137W_subunit_degradation
   1155 H2O + 1155 ATP + YGL137W_subunit -> 1155 H+ + 1155 phosphate + 77 L-glutamate + 9 L-methionine + 63 L-alanine + 28 L-glutamine + 1155 ADP + 61 L-aspartate + 63 L-glycine + 30 L-arginine + 52 L-asparagine + 66 L-serine + 6 L-cysteine + 14 L-histidine + 41 L-isoleucine + 32 L-proline + 55 L-threonine + 20 L-tryptophan + 33 L-tyrosine + 78 L-leucine + 51 L-lysine + 43 L-phenylalanine + 68 L-valine  (cytoplasm)

10809. YGL137W_s_COPII_normal_ERGL1A_sec_Sec12p_Sar1p_Sec23p_Sec24p_Erv29p_Bet1p_Bos1p_complex Pre budding complex forming for soluble proteins
   H2O + GTP + YGL137W -> H+ + phosphate + GDP + YGL137W_COP_coated  (endoplasmic reticulum)

10810. YGL137W Mature
   YGL137W -> YGL137W_mature  (Golgi)

10811. YGL137W mature transportFromGolgiToOthercompartment
   YGL137W_mature -> YGL137W_folding  (Golgi)

10812. YGL200C ERAD misfold sec Kar2p complex
   5 H2O + 5 ATP + YGL200C -> 5 H+ + 5 phosphate + 5 ADP + YGL200C_misf  (endoplasmic reticulum)

10813. YGL200C_ERAD2B
   YGL200C_misf -> YGL200C_misf_G1  (endoplasmic reticulum)

10814. YGL200C_ER no real function3
   YGL200C_misf_G1 -> YGL200C_misf_G2  (endoplasmic reticulum)

10815. YGL200C_ER no real function4
   YGL200C_misf_G2 -> YGL200C_misf_G3  (endoplasmic reticulum)

10816. YGL200C_GPImisfoldII
   YGL200C_misf_G3 -> YGL200C_misf_G4  (endoplasmic reticulum)

10817. YGL200C sec Cue1p Ubc6p Ubc7p Hrd1p Hrd3p Der1p complex
   YGL200C_misf_G4 -> YGL200C_misf_G5  (endoplasmic reticulum)

10818. YGL200C_ERADM2_sec_Cue1p_Ubc6p_Ubc7p_Doa10p_complex
   YGL200C_misf_G4 -> YGL200C_misf_G5  (endoplasmic reticulum)

10819. YGL200C_cycle_accumulation
   YGL200C_misf -> YGL200C_misf2  (endoplasmic reticulum)

10820. YGL200C cycle accumulation sec acc kar2p complex
   50 H2O + 50 ATP + YGL200C_misf2 -> 50 H+ + 50 phosphate + 50 ADP + YGL200C_misfolding_acc  (endoplasmic reticulum)

10821. YGL200C ERAD sec Dsk2p Rad23p Uba1p complex
   YGL200C_misf_G6 -> YGL200C_misfolding  (cytoplasm)

10822. YGL200C_degradation_misfolding_c
   YGL200C_misfolding -> YGL200C_subunit  (cytoplasm)

10823. r_YGL200C_subunit_degradation
   237 H2O + 237 ATP + YGL200C_subunit -> 237 H+ + 237 phosphate + 12 L-glutamate + L-methionine + 5 L-alanine + 7 L-glutamine + 237 ADP + 12 L-aspartate + 10 L-glycine + 13 L-arginine + 10 L-asparagine + 15 L-serine + 2 L-cysteine + 6 L-histidine + 11 L-isoleucine + 5 L-proline + 14 L-threonine + 2 L-tryptophan + 8 L-tyrosine + 16 L-leucine + 8 L-lysine + 12 L-phenylalanine + 15 L-valine  (cytoplasm)

10824. YGL200C_COPII_TransM_ERGL1B_sec_Sec12p_Sar1p_Sec23p_Sec24p_Bet1p_Bos1p_complex Pre budding complex forming for soluble proteins
   H2O + GTP + YGL200C -> H+ + phosphate + GDP + YGL200C_COP_coated  (endoplasmic reticulum)

10825. YGL200C Mature
   YGL200C -> YGL200C_mature  (Golgi)

10826. YGL226C A ERAD misfold sec Kar2p complex
   2 H2O + 2 ATP + YGL226C_A -> 2 H+ + 2 phosphate + 2 ADP + YGL226C_A_misf  (endoplasmic reticulum)

10827. YGL226C_A_ERAD2B
   YGL226C_A_misf -> YGL226C_A_misf_G1  (endoplasmic reticulum)

10828. YGL226C_A_ER no real function3
   YGL226C_A_misf_G1 -> YGL226C_A_misf_G2  (endoplasmic reticulum)

10829. YGL226C_A_ER no real function4
   YGL226C_A_misf_G2 -> YGL226C_A_misf_G3  (endoplasmic reticulum)

10830. YGL226C A GPImisfoldII
   YGL226C_A_misf_G3 -> YGL226C_A_misf_G4  (endoplasmic reticulum)

10831. YGL226C A sec Cue1p Ubc6p Ubc7p Hrd1p Hrd3p Der1p complex
   YGL226C_A_misf_G4 -> YGL226C_A_misf_G5  (endoplasmic reticulum)

10832. YGL226C_A_ERADM2_sec_Cue1p_Ubc6p_Ubc7p_Doa10p_complex
   YGL226C_A_misf_G4 -> YGL226C_A_misf_G5  (endoplasmic reticulum)

10833. YGL226C_A_cycle_accumulation
   YGL226C_A_misf -> YGL226C_A_misf2  (endoplasmic reticulum)

10834. YGL226C A cycle accumulation sec acc kar2p complex
   20 H2O + 20 ATP + YGL226C_A_misf2 -> 20 H+ + 20 phosphate + 20 ADP + YGL226C_A_misfolding_acc  (endoplasmic reticulum)

10835. YGL226C A ERAD sec Dsk2p Rad23p Uba1p complex
   YGL226C_A_misf_G6 -> YGL226C_A_misfolding  (cytoplasm)

10836. YGL226C_A_degradation_misfolding_c
   YGL226C_A_misfolding -> YGL226C_A_subunit  (cytoplasm)

10837. r_YGL226C_A_subunit_degradation
   84 H2O + 84 ATP + YGL226C_A_subunit -> 84 H+ + 84 phosphate + L-methionine + 6 L-alanine + L-glutamine + 84 ADP + L-aspartate + 5 L-glycine + L-asparagine + 9 L-serine + L-cysteine + 5 L-isoleucine + L-proline + 5 L-threonine + 3 L-tyrosine + 9 L-leucine + 4 L-lysine + 7 L-phenylalanine + 7 L-valine  (cytoplasm)

10838. YGL226C_A_COPII_TransM_ERGL1B_sec_Sec12p_Sar1p_Sec23p_Sec24p_Bet1p_Bos1p_complex Pre budding complex forming for soluble proteins
   H2O + GTP + YGL226C_A -> H+ + phosphate + GDP + YGL226C_A_COP_coated  (endoplasmic reticulum)

10839. YGL226C_A Mature
   YGL226C_A -> YGL226C_A_mature  (Golgi)

10840. YGL226C_A_mature_GLER3_final demand
   YGL226C_A_mature -> YGL226C_A_folding  (endoplasmic reticulum)

10841. YGR048W ERAD misfold sec Kar2p complex
   9 H2O + 9 ATP + YGR048W -> 9 H+ + 9 phosphate + 9 ADP + YGR048W_misf  (endoplasmic reticulum)

10842. YGR048W_ERAD2B
   YGR048W_misf -> YGR048W_misf_G1  (endoplasmic reticulum)

10843. YGR048W_ER no real function3
   YGR048W_misf_G1 -> YGR048W_misf_G2  (endoplasmic reticulum)

10844. YGR048W_ER no real function4
   YGR048W_misf_G2 -> YGR048W_misf_G3  (endoplasmic reticulum)

10845. YGR048W_GPImisfoldII
   YGR048W_misf_G3 -> YGR048W_misf_G4  (endoplasmic reticulum)

10846. YGR048W_Survaliancecplx formation of misfoled protein_Yos9p_Hrd3p_Hrd1p_Usa1p_Der1p
   YGR048W_misf_G4 -> YGR048W_misf_G5  (endoplasmic reticulum)

10847. YGR048W_cycle_accumulation
   YGR048W_misf -> YGR048W_misf2  (endoplasmic reticulum)

10848. YGR048W cycle accumulation sec acc kar2p complex
   90 H2O + 90 ATP + YGR048W_misf2 -> 90 H+ + 90 phosphate + 90 ADP + YGR048W_misfolding_acc  (endoplasmic reticulum)

10849. YGR048W ERAD sec Dsk2p Rad23p Uba1p complex
   YGR048W_misf_G6 -> YGR048W_misfolding  (cytoplasm)

10850. YGR048W_degradation_misfolding_c
   YGR048W_misfolding -> YGR048W_subunit  (cytoplasm)

10851. r_YGR048W_subunit_degradation
   469 H2O + 469 ATP + YGR048W_subunit -> 469 H+ + 469 phosphate + 24 L-glutamate + 12 L-methionine + 17 L-alanine + 17 L-glutamine + 469 ADP + 23 L-aspartate + 30 L-glycine + 11 L-arginine + 15 L-asparagine + 36 L-serine + 2 L-cysteine + 2 L-histidine + 22 L-isoleucine + 23 L-proline + 14 L-threonine + L-tryptophan + 7 L-tyrosine + 28 L-leucine + 34 L-lysine + 23 L-phenylalanine + 21 L-valine  (cytoplasm)

10852. YGR048W_s_COPII_normal_ERGL1A_sec_Sec12p_Sar1p_Sec23p_Sec24p_Erv29p_Bet1p_Bos1p_complex Pre budding complex forming for soluble proteins
   H2O + GTP + YGR048W -> H+ + phosphate + GDP + YGR048W_COP_coated  (endoplasmic reticulum)

10853. YGR048W Mature
   YGR048W -> YGR048W_mature  (Golgi)

10854. YGR199W_degradation_misfolding_c
   YGR199W_misfolding -> YGR199W_subunit  (cytoplasm)

10855. r_YGR199W_subunit_degradation
   986 H2O + 986 ATP + YGR199W_subunit -> 986 H+ + 986 phosphate + 34 L-glutamate + 22 L-methionine + 32 L-alanine + 25 L-glutamine + 986 ADP + 37 L-aspartate + 46 L-glycine + 26 L-arginine + 35 L-asparagine + 57 L-serine + 13 L-cysteine + 26 L-histidine + 53 L-isoleucine + 30 L-proline + 48 L-threonine + 25 L-tryptophan + 43 L-tyrosine + 78 L-leucine + 37 L-lysine + 49 L-phenylalanine + 44 L-valine  (cytoplasm)

10856. YGR199W M8 GLNG Golgi N linked glycosylation I sec Och1p complex
   3 GDP-alpha-D-mannose + YGR199W_M8 -> 3 GDP + YGR199W_M8_GNG_G1  (Golgi)

10857. YGR199W M8 GLNG Golgi N linked glycosylation II sec MPOLI complex
   27 GDP-alpha-D-mannose + YGR199W_M8_GNG_G1 -> 27 GDP + YGR199W_M8_GNG_G2  (Golgi)

10858. YGR199W M8 GLNG Golgi N linked glycosylation III sec MPoLII complex
   90 GDP-alpha-D-mannose + YGR199W_M8_GNG_G2 -> 90 GDP + YGR199W_M8_GNG_G3  (Golgi)

10859. YGR199W M8 GLNG Golgi N linked glycosylation II sec Mnn1p Mnn2p Mnn5p complex
   3 GDP-alpha-D-mannose + YGR199W_M8_GNG_G3 -> 3 GDP + YGR199W_M8_GNG_G4  (Golgi)

10860. YGR199W_M8_GNG_G4 Mature
   YGR199W_M8_GNG_G4 -> YGR199W_M8_GNG_G4_mature  (Golgi)

10861. YGR284C ERAD misfold sec Kar2p complex
   8 H2O + 8 ATP + YGR284C -> 8 H+ + 8 phosphate + 8 ADP + YGR284C_misf  (endoplasmic reticulum)

10862. YGR284C_ERAD2B
   YGR284C_misf -> YGR284C_misf_G1  (endoplasmic reticulum)

10863. YGR284C_ER no real function3
   YGR284C_misf_G1 -> YGR284C_misf_G2  (endoplasmic reticulum)

10864. YGR284C_ER no real function4
   YGR284C_misf_G2 -> YGR284C_misf_G3  (endoplasmic reticulum)

10865. YGR284C_GPImisfoldII
   YGR284C_misf_G3 -> YGR284C_misf_G4  (endoplasmic reticulum)

10866. YGR284C sec Cue1p Ubc6p Ubc7p Hrd1p Hrd3p Der1p complex
   YGR284C_misf_G4 -> YGR284C_misf_G5  (endoplasmic reticulum)

10867. YGR284C_ERADM2_sec_Cue1p_Ubc6p_Ubc7p_Doa10p_complex
   YGR284C_misf_G4 -> YGR284C_misf_G5  (endoplasmic reticulum)

10868. YGR284C_cycle_accumulation
   YGR284C_misf -> YGR284C_misf2  (endoplasmic reticulum)

10869. YGR284C cycle accumulation sec acc kar2p complex
   80 H2O + 80 ATP + YGR284C_misf2 -> 80 H+ + 80 phosphate + 80 ADP + YGR284C_misfolding_acc  (endoplasmic reticulum)

10870. YGR284C ERAD sec Dsk2p Rad23p Uba1p complex
   YGR284C_misf_G6 -> YGR284C_misfolding  (cytoplasm)

10871. YGR284C_degradation_misfolding_c
   YGR284C_misfolding -> YGR284C_subunit  (cytoplasm)

10872. r_YGR284C_subunit_degradation
   403 H2O + 403 ATP + YGR284C_subunit -> 403 H+ + 403 phosphate + 7 L-glutamate + 8 L-methionine + 15 L-alanine + 11 L-glutamine + 403 ADP + 7 L-aspartate + 25 L-glycine + 9 L-arginine + 17 L-asparagine + 29 L-serine + 3 L-cysteine + 2 L-histidine + 25 L-isoleucine + 7 L-proline + 19 L-threonine + 5 L-tryptophan + 18 L-tyrosine + 34 L-leucine + 20 L-lysine + 28 L-phenylalanine + 22 L-valine  (cytoplasm)

10873. YGR284C_COPII_TransM_ERGL1B_sec_Sec12p_Sar1p_Sec23p_Sec24p_Bet1p_Bos1p_complex Pre budding complex forming for soluble proteins
   H2O + GTP + YGR284C -> H+ + phosphate + GDP + YGR284C_COP_coated  (endoplasmic reticulum)

10874. YGR284C Mature
   YGR284C -> YGR284C_mature  (Golgi)

10875. YHR108W ERAD misfold sec Kar2p complex
   15 H2O + 15 ATP + YHR108W -> 15 H+ + 15 phosphate + 15 ADP + YHR108W_misf  (endoplasmic reticulum)

10876. YHR108W_ERAD2B
   YHR108W_misf -> YHR108W_misf_G1  (endoplasmic reticulum)

10877. YHR108W_ER no real function3
   YHR108W_misf_G1 -> YHR108W_misf_G2  (endoplasmic reticulum)

10878. YHR108W_ER no real function4
   YHR108W_misf_G2 -> YHR108W_misf_G3  (endoplasmic reticulum)

10879. YHR108W_GPImisfoldII
   YHR108W_misf_G3 -> YHR108W_misf_G4  (endoplasmic reticulum)

10880. YHR108W_Survaliancecplx formation of misfoled protein_Yos9p_Hrd3p_Hrd1p_Usa1p_Der1p
   YHR108W_misf_G4 -> YHR108W_misf_G5  (endoplasmic reticulum)

10881. YHR108W_cycle_accumulation
   YHR108W_misf -> YHR108W_misf2  (endoplasmic reticulum)

10882. YHR108W cycle accumulation sec acc kar2p complex
   150 H2O + 150 ATP + YHR108W_misf2 -> 150 H+ + 150 phosphate + 150 ADP + YHR108W_misfolding_acc  (endoplasmic reticulum)

10883. YHR108W ERAD sec Dsk2p Rad23p Uba1p complex
   YHR108W_misf_G6 -> YHR108W_misfolding  (cytoplasm)

10884. YHR108W_degradation_misfolding_c
   YHR108W_misfolding -> YHR108W_subunit  (cytoplasm)

10885. r_YHR108W_subunit_degradation
   760 H2O + 760 ATP + YHR108W_subunit -> 760 H+ + 760 phosphate + 37 L-glutamate + 11 L-methionine + 50 L-alanine + 32 L-glutamine + 760 ADP + 28 L-aspartate + 25 L-glycine + 19 L-arginine + 49 L-asparagine + 57 L-serine + 3 L-cysteine + 11 L-histidine + 34 L-isoleucine + 34 L-proline + 30 L-threonine + 3 L-tryptophan + 10 L-tyrosine + 70 L-leucine + 40 L-lysine + 19 L-phenylalanine + 24 L-valine  (cytoplasm)

10886. YHR108W_s_COPII_normal_ERGL1A_sec_Sec12p_Sar1p_Sec23p_Sec24p_Erv29p_Bet1p_Bos1p_complex Pre budding complex forming for soluble proteins
   H2O + GTP + YHR108W -> H+ + phosphate + GDP + YHR108W_COP_coated  (endoplasmic reticulum)

10887. YHR108W Mature
   YHR108W -> YHR108W_mature  (Golgi)

10888. YHR108W mature transportFromGolgiToOthercompartment
   YHR108W_mature -> YHR108W_folding  (Golgi)

10889. YHR188C_DSB_PDI_BIP_NEFS_complex Formation of folding complex with Kar2ATP and disulfide bond formation
   15.275 H2O + 15.275 ATP + YHR188C -> 15.275 H+ + 15.275 phosphate + 15.275 ADP + YHR188C_Kar2ATPcplx  (endoplasmic reticulum)

10890. YHR188C_DSB_GPI_removal of the unsaturated acyl chain at the sn-2 position of diacylglycerol to form lyso-GPI_Per1p
   H2O + YHR188C_DSB_GPI_G2 -> oleate + YHR188C_DSB_GPI_G3  (endoplasmic reticulum)

10891. YHR188C_DSB_GPI_C26 saturated acyl chain is transferred to the sn-2 position_Gup1p
   hexacosanoyl-CoA + YHR188C_DSB_GPI_G3 -> H+ + coenzyme A + YHR188C_DSB_GPI_G4  (endoplasmic reticulum)

10892. YHR188C_degradation_misfolding_c
   YHR188C_misfolding -> YHR188C_subunit  (cytoplasm)

10893. r_YHR188C_subunit_degradation
   768 H2O + 768 ATP + YHR188C_subunit -> 768 H+ + 768 phosphate + 31 L-glutamate + 16 L-methionine + 33 L-alanine + 21 L-glutamine + 768 ADP + 41 L-aspartate + 27 L-glycine + 25 L-arginine + 26 L-asparagine + 55 L-serine + 8 L-cysteine + 13 L-histidine + 32 L-isoleucine + 37 L-proline + 45 L-threonine + 8 L-tryptophan + 20 L-tyrosine + 71 L-leucine + 27 L-lysine + 33 L-phenylalanine + 23 L-valine  (cytoplasm)

10894. YHR188C DSB GPI G6 M8 GLNG Golgi N linked glycosylation I sec Och1p complex
   GDP-alpha-D-mannose + YHR188C_DSB_GPI_G6_M8 -> GDP + YHR188C_DSB_GPI_G6_M8_GNG_G1  (Golgi)

10895. YHR188C DSB GPI G6 M8 GLNG Golgi N linked glycosylation II sec MPOLI complex
   9 GDP-alpha-D-mannose + YHR188C_DSB_GPI_G6_M8_GNG_G1 -> 9 GDP + YHR188C_DSB_GPI_G6_M8_GNG_G2  (Golgi)

10896. YHR188C DSB GPI G6 M8 GLNG Golgi N linked glycosylation III sec MPoLII complex
   30 GDP-alpha-D-mannose + YHR188C_DSB_GPI_G6_M8_GNG_G2 -> 30 GDP + YHR188C_DSB_GPI_G6_M8_GNG_G3  (Golgi)

10897. YHR188C DSB GPI G6 M8 GLNG Golgi N linked glycosylation II sec Mnn1p Mnn2p Mnn5p complex
   GDP-alpha-D-mannose + YHR188C_DSB_GPI_G6_M8_GNG_G3 -> GDP + YHR188C_DSB_GPI_G6_M8_GNG_G4  (Golgi)

10898. YHR188C_DSB_GPI_G6_M8_GNG_G4 Mature
   YHR188C_DSB_GPI_G6_M8_GNG_G4 -> YHR188C_DSB_GPI_G6_M8_GNG_G4_mature  (Golgi)

10899. YHR204W_degradation_misfolding_c
   YHR204W_misfolding -> YHR204W_subunit  (cytoplasm)

10900. r_YHR204W_subunit_degradation
   1008 H2O + 1008 ATP + YHR204W_subunit -> 1008 H+ + 1008 phosphate + 54 L-glutamate + 18 L-methionine + 42 L-alanine + 20 L-glutamine + 1008 ADP + 53 L-aspartate + 39 L-glycine + 32 L-arginine + 39 L-asparagine + 53 L-serine + 8 L-cysteine + 18 L-histidine + 50 L-isoleucine + 47 L-proline + 50 L-threonine + 11 L-tryptophan + 35 L-tyrosine + 83 L-leucine + 39 L-lysine + 54 L-phenylalanine + 32 L-valine  (cytoplasm)

10901. YHR204W M8 GLNG Golgi N linked glycosylation I sec Och1p complex
   4 GDP-alpha-D-mannose + YHR204W_M8 -> 4 GDP + YHR204W_M8_GNG_G1  (Golgi)

10902. YHR204W M8 GLNG Golgi N linked glycosylation II sec MPOLI complex
   36 GDP-alpha-D-mannose + YHR204W_M8_GNG_G1 -> 36 GDP + YHR204W_M8_GNG_G2  (Golgi)

10903. YHR204W M8 GLNG Golgi N linked glycosylation III sec MPoLII complex
   120 GDP-alpha-D-mannose + YHR204W_M8_GNG_G2 -> 120 GDP + YHR204W_M8_GNG_G3  (Golgi)

10904. YHR204W M8 GLNG Golgi N linked glycosylation II sec Mnn1p Mnn2p Mnn5p complex
   4 GDP-alpha-D-mannose + YHR204W_M8_GNG_G3 -> 4 GDP + YHR204W_M8_GNG_G4  (Golgi)

10905. YHR204W_M8_GNG_G4 Mature
   YHR204W_M8_GNG_G4 -> YHR204W_M8_GNG_G4_mature  (Golgi)

10906. YHR204W_M8_GNG_G4_mature_GLER3_final demand
   YHR204W_mature -> YHR204W_folding  (endoplasmic reticulum)

10907. YIL004C ERAD misfold sec Kar2p complex
   4 H2O + 4 ATP + YIL004C -> 4 H+ + 4 phosphate + 4 ADP + YIL004C_misf  (endoplasmic reticulum)

10908. YIL004C_ERAD2B
   YIL004C_misf -> YIL004C_misf_G1  (endoplasmic reticulum)

10909. YIL004C_ER no real function3
   YIL004C_misf_G1 -> YIL004C_misf_G2  (endoplasmic reticulum)

10910. YIL004C_ER no real function4
   YIL004C_misf_G2 -> YIL004C_misf_G3  (endoplasmic reticulum)

10911. YIL004C_GPImisfoldII
   YIL004C_misf_G3 -> YIL004C_misf_G4  (endoplasmic reticulum)

10912. YIL004C sec Cue1p Ubc6p Ubc7p Hrd1p Hrd3p Der1p complex
   YIL004C_misf_G4 -> YIL004C_misf_G5  (endoplasmic reticulum)

10913. YIL004C_ERADM2_sec_Cue1p_Ubc6p_Ubc7p_Doa10p_complex
   YIL004C_misf_G4 -> YIL004C_misf_G5  (endoplasmic reticulum)

10914. YIL004C_cycle_accumulation
   YIL004C_misf -> YIL004C_misf2  (endoplasmic reticulum)

10915. YIL004C cycle accumulation sec acc kar2p complex
   40 H2O + 40 ATP + YIL004C_misf2 -> 40 H+ + 40 phosphate + 40 ADP + YIL004C_misfolding_acc  (endoplasmic reticulum)

10916. YIL004C ERAD sec Dsk2p Rad23p Uba1p complex
   YIL004C_misf_G6 -> YIL004C_misfolding  (cytoplasm)

10917. YIL004C_degradation_misfolding_c
   YIL004C_misfolding -> YIL004C_subunit  (cytoplasm)

10918. r_YIL004C_subunit_degradation
   184 H2O + 184 ATP + YIL004C_subunit -> 184 H+ + 184 phosphate + 5 L-glutamate + 9 L-methionine + 8 L-alanine + 8 L-glutamine + 184 ADP + 9 L-aspartate + 14 L-glycine + 8 L-arginine + 6 L-asparagine + 18 L-serine + L-histidine + 8 L-isoleucine + L-proline + 10 L-threonine + 3 L-tryptophan + 2 L-tyrosine + 13 L-leucine + 7 L-lysine + 8 L-phenylalanine + 5 L-valine  (cytoplasm)

10919. YIL004C_COPII_TransM_ERGL1B_sec_Sec12p_Sar1p_Sec23p_Sec24p_Bet1p_Bos1p_complex Pre budding complex forming for soluble proteins
   H2O + GTP + YIL004C -> H+ + phosphate + GDP + YIL004C_COP_coated  (endoplasmic reticulum)

10920. YIL004C Mature
   YIL004C -> YIL004C_mature  (Golgi)

10921. YIL016W ERAD misfold sec Kar2p complex
   4 H2O + 4 ATP + YIL016W -> 4 H+ + 4 phosphate + 4 ADP + YIL016W_misf  (endoplasmic reticulum)

10922. YIL016W_ERAD2B
   YIL016W_misf -> YIL016W_misf_G1  (endoplasmic reticulum)

10923. YIL016W_ER no real function3
   YIL016W_misf_G1 -> YIL016W_misf_G2  (endoplasmic reticulum)

10924. YIL016W_ER no real function4
   YIL016W_misf_G2 -> YIL016W_misf_G3  (endoplasmic reticulum)

10925. YIL016W_GPImisfoldII
   YIL016W_misf_G3 -> YIL016W_misf_G4  (endoplasmic reticulum)

10926. YIL016W sec Cue1p Ubc6p Ubc7p Hrd1p Hrd3p Der1p complex
   YIL016W_misf_G4 -> YIL016W_misf_G5  (endoplasmic reticulum)

10927. YIL016W_ERADM2_sec_Cue1p_Ubc6p_Ubc7p_Doa10p_complex
   YIL016W_misf_G4 -> YIL016W_misf_G5  (endoplasmic reticulum)

10928. YIL016W_cycle_accumulation
   YIL016W_misf -> YIL016W_misf2  (endoplasmic reticulum)

10929. YIL016W cycle accumulation sec acc kar2p complex
   40 H2O + 40 ATP + YIL016W_misf2 -> 40 H+ + 40 phosphate + 40 ADP + YIL016W_misfolding_acc  (endoplasmic reticulum)

10930. YIL016W ERAD sec Dsk2p Rad23p Uba1p complex
   YIL016W_misf_G6 -> YIL016W_misfolding  (cytoplasm)

10931. YIL016W_degradation_misfolding_c
   YIL016W_misfolding -> YIL016W_subunit  (cytoplasm)